EMBL GEMs Propionibacterium freudenreichii subsp freudenreichii DSM 20271: Redox Metabolism
Organism: Propionibacterium freudenreichii subsp freudenreichii DSM 20271
5 reactions and 4 genes.
The model file names no subsystems; reactions are grouped by the subsystem or pathway that their identifiers have in BiGG, VMH, KEGG or MetaCyc, so a group may be only a fragment of its pathway.

- Formaldehyde + H2O + NAD+ => Formate + 2 H+ + NADH in the cytosol. Aldehyde dehydrogenase  formaldehyde  NAD (EC 1.2.1.46), encoded by WP_044636050.1 or WP_044636624.1.
- Mycothiol (reduced) + Bimane => 2 H+ + Bimane conjugated mycothiol (mtb) in the cytosol. BMNMSHS, no gene assigned.
- ATP + L-Cysteine + 1D-myo-inositol 2-deoxy-D-glucopyranoside => AMP + 2 H+ + Diphosphate + Cys-1D-myo-inositol 2-deoxy-D-glucopyranoside in the cytosol. Cys-1D-myo-inositol 2-deoxy-D-glucopyranoside synthase, encoded by WP_013161281.1.
- NADP+ + 2 Mycothiol (reduced) <=> H+ + NADPH + Mycothiol (oxidized - dimer) in the cytosol. MYCTR, encoded by WP_013161843.1.
- Oxidized glutathione + 2 Mycothiol (reduced) <=> 2 Reduced glutathione + Mycothiol (oxidized - dimer) in the cytosol. MYCTR2, encoded by WP_013161843.1.